Redox Metabolism in an organism or community that the file does not name
Subsystem of P2_G7 (Mvgnu/glyclact), a genome-scale metabolic model of an organism or community that the file does not name. It holds 3 reactions and 1 gene.
The model file names no subsystems; reactions are grouped by the subsystem or pathway that their identifiers have in BiGG, VMH, KEGG or MetaCyc, so a group may be only a fragment of its pathway.

reaction | equation | compartment | EC | gene rule | PMID
PRDX: Peroxidase (multiple substrates) | Hydrogen peroxide + Methanol -> Formaldehyde + 2 H2O | cytosol | 1.11.1.21, 1.11.1.6, 1.11.1.7 | - | -
CMCBTFL | Carboxymycobactin T (R=8 carbon, final carbon is carboxyl group) [cytosol] + Iron (Fe3+) [extracellular space] -> Iron(III) chelated carboxymycobactin T (R=8 carbon, final carbon is carboxyl group) [cytosol] | several | - | DPBBEEMP_02085 | -
CMCBTFU | Iron(III) chelated carboxymycobactin T (R=8 carbon, final carbon is carboxyl group) -> Carboxymycobactin T (R=8 carbon, final carbon is carboxyl group) + Iron (Fe3+) + H+ | cytosol | - | DPBBEEMP_02085 | -